Reactions with no subsystem in an organism or community that the file does not name (part 158 of 174)
Subsystem of irreversible_cochliobolus_maize_leaf_community (niazchebuet/mazie_CH), a genome-scale metabolic model of an organism or community that the file does not name. It holds 3767 reactions and 3447 genes.

3471. (rev) (MR00919[c]_REV)
   Protein-Ox-Disulfides -> Protein-Red-Disulfides  (cytosol)
   Genes: GRMZM5G892522 or GRMZM5G880300 or GRMZM5G892522 or GRMZM2G177203 or GRMZM5G892522 or GRMZM2G343519 or GRMZM5G892522 or GRMZM2G303536 or GRMZM5G892522 or GRMZM2G457898 or GRMZM5G892522 or GRMZM2G337706 or GRMZM5G892522 or trm1 or GRMZM5G892522 or GRMZM2G172357 or GRMZM5G892522 or GRMZM2G135367 or GRMZM5G892522 or GRMZM2G369485 or GRMZM5G892522 or GRMZM2G178886 or GRMZM5G892522 or GRMZM2G009968 or GRMZM5G892522 or GRMZM2G010319 or GRMZM5G892522 or GRMZM2G311898 or GRMZM5G892522 or GRMZM2G441906 or GRMZM5G892522 or GRMZM2G080722 or GRMZM5G892522 or GRMZM2G009804 or GRMZM5G892522 or GRMZM2G136522 or GRMZM5G892522 or GRMZM2G395535 or GRMZM5G892522 or GRMZM2G442791 or GRMZM5G892522 or GRMZM2G318180 or GRMZM5G892522 or AC209257.4_FGP003 or GRMZM5G892522 or GRMZM2G156754 or GRMZM5G892522 or GRMZM2G318213 or GRMZM5G892522 or GRMZM2G383680 or GRMZM5G892522 or GRMZM2G067373 or GRMZM5G892522 or GRMZM2G118366 or GRMZM5G892522 or GRMZM2G004847 or GRMZM5G892522 or GRMZM2G170008 or GRMZM5G892522 or GRMZM2G148387 or GRMZM5G892522 or GRMZM2G470756 or GRMZM5G892522 or GRMZM2G052402 or GRMZM5G892522 or AC226221.2_FGP011 or GRMZM5G892522 or GRMZM2G090736 or GRMZM5G892522 or GRMZM2G045192 or GRMZM5G892522 or GRMZM2G134957 or GRMZM5G892522 or GRMZM2G053378 or GRMZM5G892522 or GRMZM2G013695 or GRMZM5G892522 or GRMZM2G431344 or GRMZM5G892522 or GRMZM2G041809 or GRMZM5G892522 or GRMZM2G070343 or GRMZM5G892522 or GRMZM2G014832 or GRMZM5G892522 or GRMZM5G860607 or GRMZM5G892522 or GRMZM2G371063 or GRMZM5G892522 or GRMZM2G053726 or GRMZM5G892522 or GRMZM2G023237 or GRMZM5G892522 or GRMZM2G032763 or GRMZM5G892522 or GRMZM2G403680 or GRMZM5G892522 or GRMZM5G843368 or GRMZM5G892522 or GRMZM2G358009 or GRMZM5G892522 or GRMZM2G052796 or GRMZM5G892522 or GRMZM2G110286 or GRMZM5G892522 or GRMZM2G303044 or GRMZM5G892522 or GRMZM2G449160 or GRMZM5G892522 or GRMZM2G362693 or GRMZM5G892522 or GRMZM5G892308 or GRMZM5G892522 or GRMZM2G076796 or GRMZM5G892522 or GRMZM5G820188 or GRMZM5G892522 or GRMZM2G117300 or GRMZM5G892522 or GRMZM2G084863 or GRMZM5G892522 or GRMZM2G480903 or GRMZM5G892522 or GRMZM5G819523 or GRMZM5G892522 or GRMZM2G131202 or GRMZM5G892522 or GRMZM2G150295 or GRMZM5G892522 or GRMZM2G177937 or GRMZM5G892522 or AC199343.3_FGP013 or GRMZM5G892522 or GRMZM2G436199 or GRMZM5G892522 or GRMZM2G022248 or GRMZM5G892522 or GRMZM2G469994 or GRMZM5G892522 or GRMZM2G157456 or GRMZM5G892522 or GRMZM2G074193 or GRMZM5G892522 or GRMZM2G131683 or GRMZM5G892522 or GRMZM2G131769 or GRMZM5G892522 or GRMZM2G148867 or GRMZM5G892522 or GRMZM2G362281 or GRMZM5G892522 or GRMZM2G034283 or GRMZM5G892522 or GRMZM2G413315 or GRMZM5G880300 or GRMZM2G177203 or GRMZM5G880300 or GRMZM2G343519 or GRMZM5G880300 or GRMZM2G303536 or GRMZM5G880300 or GRMZM2G457898 or GRMZM5G880300 or GRMZM2G337706 or GRMZM5G880300 or trm1 or GRMZM5G880300 or GRMZM2G172357 or GRMZM5G880300 or GRMZM2G135367 or GRMZM5G880300 or GRMZM2G369485 or GRMZM5G880300 or GRMZM2G178886 or GRMZM5G880300 or GRMZM2G009968 or GRMZM5G880300 or GRMZM2G010319 or GRMZM5G880300 or GRMZM2G311898 or GRMZM5G880300 or GRMZM2G441906 or GRMZM5G880300 or GRMZM2G080722 or GRMZM5G880300 or GRMZM2G009804 or GRMZM5G880300 or GRMZM2G136522 or GRMZM5G880300 or GRMZM2G395535 or GRMZM5G880300 or GRMZM2G442791 or GRMZM5G880300 or GRMZM2G318180 or GRMZM5G880300 or AC209257.4_FGP003 or GRMZM5G880300 or GRMZM2G156754 or GRMZM5G880300 or GRMZM2G318213 or GRMZM5G880300 or GRMZM2G383680 or GRMZM5G880300 or GRMZM2G067373 or GRMZM5G880300 or GRMZM2G118366 or GRMZM5G880300 or GRMZM2G004847 or GRMZM5G880300 or GRMZM2G170008 or GRMZM5G880300 or GRMZM2G148387 or GRMZM5G880300 or GRMZM2G470756 or GRMZM5G880300 or GRMZM2G052402 or GRMZM5G880300 or AC226221.2_FGP011 or GRMZM5G880300 or GRMZM2G090736 or GRMZM5G880300 or GRMZM2G045192 or GRMZM5G880300 or GRMZM2G134957 or GRMZM5G880300 or GRMZM2G053378 or GRMZM5G880300 or GRMZM2G013695 or GRMZM5G880300 or GRMZM2G431344 or GRMZM5G880300 or GRMZM2G041809 or GRMZM5G880300 or GRMZM2G070343 or GRMZM5G880300 or GRMZM2G014832 or GRMZM5G880300 or GRMZM5G860607 or GRMZM5G880300 or GRMZM2G371063 or GRMZM5G880300 or GRMZM2G053726 or GRMZM5G880300 or GRMZM2G023237 or GRMZM5G880300 or GRMZM2G032763 or GRMZM5G880300 or GRMZM2G403680 or GRMZM5G880300 or GRMZM5G843368 or GRMZM5G880300 or GRMZM2G358009 or GRMZM5G880300 or GRMZM2G052796 or GRMZM5G880300 or GRMZM2G110286 or GRMZM5G880300 or GRMZM2G303044 or GRMZM5G880300 or GRMZM2G449160 or GRMZM5G880300 or GRMZM2G362693 or GRMZM5G880300 or GRMZM5G892308 or GRMZM5G880300 or GRMZM2G076796 or GRMZM5G880300 or GRMZM5G820188 or GRMZM5G880300 or GRMZM2G117300 or GRMZM5G880300 or GRMZM2G084863 or GRMZM5G880300 or GRMZM2G480903 or GRMZM5G880300 or GRMZM5G819523 or GRMZM5G880300 or GRMZM2G131202 or GRMZM5G880300 or GRMZM2G150295 or GRMZM5G880300 or GRMZM2G177937 or GRMZM5G880300 or AC199343.3_FGP013 or GRMZM5G880300 or GRMZM2G436199 or GRMZM5G880300 or GRMZM2G022248 or GRMZM5G880300 or GRMZM2G469994 or GRMZM5G880300 or GRMZM2G157456 or GRMZM5G880300 or GRMZM2G074193 or GRMZM5G880300 or GRMZM2G131683 or GRMZM5G880300 or GRMZM2G131769 or GRMZM5G880300 or GRMZM2G148867 or GRMZM5G880300 or GRMZM2G362281 or GRMZM5G880300 or GRMZM2G034283 or GRMZM5G880300 or GRMZM2G413315 or GRMZM2G177203 or GRMZM2G343519 or GRMZM2G177203 or GRMZM2G303536 or GRMZM2G177203 or GRMZM2G457898 or GRMZM2G177203 or GRMZM2G337706 or GRMZM2G177203 or trm1 or GRMZM2G177203 or GRMZM2G172357 or GRMZM2G177203 or GRMZM2G135367 or GRMZM2G177203 or GRMZM2G369485 or GRMZM2G177203 or GRMZM2G178886 or GRMZM2G177203 or GRMZM2G009968 or GRMZM2G177203 or GRMZM2G010319 or GRMZM2G177203 or GRMZM2G311898 or GRMZM2G177203 or GRMZM2G441906 or GRMZM2G177203 or GRMZM2G080722 or GRMZM2G177203 or GRMZM2G009804 or GRMZM2G177203 or GRMZM2G136522 or GRMZM2G177203 or GRMZM2G395535 or GRMZM2G177203 or GRMZM2G442791 or GRMZM2G177203 or GRMZM2G318180 or GRMZM2G177203 or AC209257.4_FGP003 or GRMZM2G177203 or GRMZM2G156754 or GRMZM2G177203 or GRMZM2G318213 or GRMZM2G177203 or GRMZM2G383680 or GRMZM2G177203 or GRMZM2G067373 or GRMZM2G177203 or GRMZM2G118366 or GRMZM2G177203 or GRMZM2G004847 or GRMZM2G177203 or GRMZM2G170008 or GRMZM2G177203 or GRMZM2G148387 or GRMZM2G177203 or GRMZM2G470756 or GRMZM2G177203 or GRMZM2G052402 or GRMZM2G177203 or AC226221.2_FGP011 or GRMZM2G177203 or GRMZM2G090736 or GRMZM2G177203 or GRMZM2G045192 or GRMZM2G177203 or GRMZM2G134957 or GRMZM2G177203 or GRMZM2G053378 or GRMZM2G177203 or GRMZM2G013695 or GRMZM2G177203 or GRMZM2G431344 or GRMZM2G177203 or GRMZM2G041809 or GRMZM2G177203 or GRMZM2G070343 or GRMZM2G177203 or GRMZM2G014832 or GRMZM2G177203 or GRMZM5G860607 or GRMZM2G177203 or GRMZM2G371063 or GRMZM2G177203 or GRMZM2G053726 or GRMZM2G177203 or GRMZM2G023237 or GRMZM2G177203 or GRMZM2G032763 or GRMZM2G177203 or GRMZM2G403680 or GRMZM2G177203 or GRMZM5G843368 or GRMZM2G177203 or GRMZM2G358009 or GRMZM2G177203 or GRMZM2G052796 or GRMZM2G177203 or GRMZM2G110286 or GRMZM2G177203 or GRMZM2G303044 or GRMZM2G177203 or GRMZM2G449160 or GRMZM2G177203 or GRMZM2G362693 or GRMZM2G177203 or GRMZM5G892308 or GRMZM2G177203 or GRMZM2G076796 or GRMZM2G177203 or GRMZM5G820188 or GRMZM2G177203 or GRMZM2G117300 or GRMZM2G177203 or GRMZM2G084863 or GRMZM2G177203 or GRMZM2G480903 or GRMZM2G177203 or GRMZM5G819523 or GRMZM2G177203 or GRMZM2G131202 or GRMZM2G177203 or GRMZM2G150295 or GRMZM2G177203 or GRMZM2G177937 or GRMZM2G177203 or AC199343.3_FGP013 or GRMZM2G177203 or GRMZM2G436199 or GRMZM2G177203 or GRMZM2G022248 or GRMZM2G177203 or GRMZM2G469994 or GRMZM2G177203 or GRMZM2G157456 or GRMZM2G177203 or GRMZM2G074193 or GRMZM2G177203 or GRMZM2G131683 or GRMZM2G177203 or GRMZM2G131769 or GRMZM2G177203 or GRMZM2G148867 or GRMZM2G177203 or GRMZM2G362281 or GRMZM2G177203 or GRMZM2G034283 or GRMZM2G177203 or GRMZM2G413315 or GRMZM2G343519 or GRMZM2G303536 or GRMZM2G343519 or GRMZM2G457898 or GRMZM2G343519 or GRMZM2G337706 or GRMZM2G343519 or trm1 or GRMZM2G343519 or GRMZM2G172357 or GRMZM2G343519 or GRMZM2G135367 or GRMZM2G343519 or GRMZM2G369485 or GRMZM2G343519 or GRMZM2G178886 or GRMZM2G343519 or GRMZM2G009968 or GRMZM2G343519 or GRMZM2G010319 or GRMZM2G343519 or GRMZM2G311898 or GRMZM2G343519 or GRMZM2G441906 or GRMZM2G343519 or GRMZM2G080722 or GRMZM2G343519 or GRMZM2G009804 or GRMZM2G343519 or GRMZM2G136522 or GRMZM2G343519 or GRMZM2G395535 or GRMZM2G343519 or GRMZM2G442791 or GRMZM2G343519 or GRMZM2G318180 or GRMZM2G343519 or AC209257.4_FGP003 or GRMZM2G343519 or GRMZM2G156754 or GRMZM2G343519 or GRMZM2G318213 or GRMZM2G343519 or GRMZM2G383680 or GRMZM2G343519 or GRMZM2G067373 or GRMZM2G343519 or GRMZM2G118366 or GRMZM2G343519 or GRMZM2G004847 or GRMZM2G343519 or GRMZM2G170008 or GRMZM2G343519 or GRMZM2G148387 or GRMZM2G343519 or GRMZM2G470756 or GRMZM2G343519 or GRMZM2G052402 or GRMZM2G343519 or AC226221.2_FGP011 or GRMZM2G343519 or GRMZM2G090736 or GRMZM2G343519 or GRMZM2G045192 or GRMZM2G343519 or GRMZM2G134957 or GRMZM2G343519 or GRMZM2G053378 or GRMZM2G343519 or GRMZM2G013695 or GRMZM2G343519 or GRMZM2G431344 or GRMZM2G343519 or GRMZM2G041809 or GRMZM2G343519 or GRMZM2G070343 or GRMZM2G343519 or GRMZM2G014832 or GRMZM2G343519 or GRMZM5G860607 or GRMZM2G343519 or GRMZM2G371063 or GRMZM2G343519 or GRMZM2G053726 or GRMZM2G343519 or GRMZM2G023237 or GRMZM2G343519 or GRMZM2G032763 or GRMZM2G343519 or GRMZM2G403680 or GRMZM2G343519 or GRMZM5G843368 or GRMZM2G343519 or GRMZM2G358009 or GRMZM2G343519 or GRMZM2G052796 or GRMZM2G343519 or GRMZM2G110286 or GRMZM2G343519 or GRMZM2G303044 or GRMZM2G343519 or GRMZM2G449160 or GRMZM2G343519 or GRMZM2G362693 or GRMZM2G343519 or GRMZM5G892308 or GRMZM2G343519 or GRMZM2G076796 or GRMZM2G343519 or GRMZM5G820188 or GRMZM2G343519 or GRMZM2G117300 or GRMZM2G343519 or GRMZM2G084863 or GRMZM2G343519 or GRMZM2G480903 or GRMZM2G343519 or GRMZM5G819523 or GRMZM2G343519 or GRMZM2G131202 or GRMZM2G343519 or GRMZM2G150295 or GRMZM2G343519 or GRMZM2G177937 or GRMZM2G343519 or AC199343.3_FGP013 or GRMZM2G343519 or GRMZM2G436199 or GRMZM2G343519 or GRMZM2G022248 or GRMZM2G343519 or GRMZM2G469994 or GRMZM2G343519 or GRMZM2G157456 or GRMZM2G343519 or GRMZM2G074193 or GRMZM2G343519 or GRMZM2G131683 or GRMZM2G343519 or GRMZM2G131769 or GRMZM2G343519 or GRMZM2G148867 or GRMZM2G343519 or GRMZM2G362281 or GRMZM2G343519 or GRMZM2G034283 or GRMZM2G343519 or GRMZM2G413315 or GRMZM2G303536 or GRMZM2G457898 or GRMZM2G303536 or GRMZM2G337706 or GRMZM2G303536 or trm1 or GRMZM2G303536 or GRMZM2G172357 or GRMZM2G303536 or GRMZM2G135367 or GRMZM2G303536 or GRMZM2G369485 or GRMZM2G303536 or GRMZM2G178886 or GRMZM2G303536 or GRMZM2G009968 or GRMZM2G303536 or GRMZM2G010319 or GRMZM2G303536 or GRMZM2G311898 or GRMZM2G303536 or GRMZM2G441906 or GRMZM2G303536 or GRMZM2G080722 or GRMZM2G303536 or GRMZM2G009804 or GRMZM2G303536 or GRMZM2G136522 or GRMZM2G303536 or GRMZM2G395535 or GRMZM2G303536 or GRMZM2G442791 or GRMZM2G303536 or GRMZM2G318180 or GRMZM2G303536 or AC209257.4_FGP003 or GRMZM2G303536 or GRMZM2G156754 or GRMZM2G303536 or GRMZM2G318213 or GRMZM2G303536 or GRMZM2G383680 or GRMZM2G303536 or GRMZM2G067373 or GRMZM2G303536 or GRMZM2G118366 or GRMZM2G303536 or GRMZM2G004847 or GRMZM2G303536 or GRMZM2G170008 or GRMZM2G303536 or GRMZM2G148387 or GRMZM2G303536 or GRMZM2G470756 or GRMZM2G303536 or GRMZM2G052402 or GRMZM2G303536 or AC226221.2_FGP011 or GRMZM2G303536 or GRMZM2G090736 or GRMZM2G303536 or GRMZM2G045192 or GRMZM2G303536 or GRMZM2G134957 or GRMZM2G303536 or GRMZM2G053378 or GRMZM2G303536 or GRMZM2G013695 or GRMZM2G303536 or GRMZM2G431344 or GRMZM2G303536 or GRMZM2G041809 or GRMZM2G303536 or GRMZM2G070343 or GRMZM2G303536 or GRMZM2G014832 or GRMZM2G303536 or GRMZM5G860607 or GRMZM2G303536 or GRMZM2G371063 or GRMZM2G303536 or GRMZM2G053726 or GRMZM2G303536 or GRMZM2G023237 or GRMZM2G303536 or GRMZM2G032763 or GRMZM2G303536 or GRMZM2G403680 or GRMZM2G303536 or GRMZM5G843368 or GRMZM2G303536 or GRMZM2G358009 or GRMZM2G303536 or GRMZM2G052796 or GRMZM2G303536 or GRMZM2G110286 or GRMZM2G303536 or GRMZM2G303044 or GRMZM2G303536 or GRMZM2G449160 or GRMZM2G303536 or GRMZM2G362693 or GRMZM2G303536 or GRMZM5G892308 or GRMZM2G303536 or GRMZM2G076796 or GRMZM2G303536 or GRMZM5G820188 or GRMZM2G303536 or GRMZM2G117300 or GRMZM2G303536 or GRMZM2G084863 or GRMZM2G303536 or GRMZM2G480903 or GRMZM2G303536 or GRMZM5G819523 or GRMZM2G303536 or GRMZM2G131202 or GRMZM2G303536 or GRMZM2G150295 or GRMZM2G303536 or GRMZM2G177937 or GRMZM2G303536 or AC199343.3_FGP013 or GRMZM2G303536 or GRMZM2G436199 or GRMZM2G303536 or GRMZM2G022248 or GRMZM2G303536 or GRMZM2G469994 or GRMZM2G303536 or GRMZM2G157456 or GRMZM2G303536 or GRMZM2G074193 or GRMZM2G303536 or GRMZM2G131683 or GRMZM2G303536 or GRMZM2G131769 or GRMZM2G303536 or GRMZM2G148867 or GRMZM2G303536 or GRMZM2G362281 or GRMZM2G303536 or GRMZM2G034283 or GRMZM2G303536 or GRMZM2G413315 or GRMZM2G457898 or GRMZM2G337706 or GRMZM2G457898 or trm1 or GRMZM2G457898 or GRMZM2G172357 or GRMZM2G457898 or GRMZM2G135367 or GRMZM2G457898 or GRMZM2G369485 or GRMZM2G457898 or GRMZM2G178886 or GRMZM2G457898 or GRMZM2G009968 or GRMZM2G457898 or GRMZM2G010319 or GRMZM2G457898 or GRMZM2G311898 or GRMZM2G457898 or GRMZM2G441906 or GRMZM2G457898 or GRMZM2G080722 or GRMZM2G457898 or GRMZM2G009804 or GRMZM2G457898 or GRMZM2G136522 or GRMZM2G457898 or GRMZM2G395535 or GRMZM2G457898 or GRMZM2G442791 or GRMZM2G457898 or GRMZM2G318180 or GRMZM2G457898 or AC209257.4_FGP003 or GRMZM2G457898 or GRMZM2G156754 or GRMZM2G457898 or GRMZM2G318213 or GRMZM2G457898 or GRMZM2G383680 or GRMZM2G457898 or GRMZM2G067373 or GRMZM2G457898 or GRMZM2G118366 or GRMZM2G457898 or GRMZM2G004847 or GRMZM2G457898 or GRMZM2G170008 or GRMZM2G457898 or GRMZM2G148387 or GRMZM2G457898 or GRMZM2G470756 or GRMZM2G457898 or GRMZM2G052402 or GRMZM2G457898 or AC226221.2_FGP011 or GRMZM2G457898 or GRMZM2G090736 or GRMZM2G457898 or GRMZM2G045192 or GRMZM2G457898 or GRMZM2G134957 or GRMZM2G457898 or GRMZM2G053378 or GRMZM2G457898 or GRMZM2G013695 or GRMZM2G457898 or GRMZM2G431344 or GRMZM2G457898 or GRMZM2G041809 or GRMZM2G457898 or GRMZM2G070343 or GRMZM2G457898 or GRMZM2G014832 or GRMZM2G457898 or GRMZM5G860607 or GRMZM2G457898 or GRMZM2G371063 or GRMZM2G457898 or GRMZM2G053726 or GRMZM2G457898 or GRMZM2G023237 or GRMZM2G457898 or GRMZM2G032763 or GRMZM2G457898 or GRMZM2G403680 or GRMZM2G457898 or GRMZM5G843368 or GRMZM2G457898 or GRMZM2G358009 or GRMZM2G457898 or GRMZM2G052796 or GRMZM2G457898 or GRMZM2G110286 or GRMZM2G457898 or GRMZM2G303044 or GRMZM2G457898 or GRMZM2G449160 or GRMZM2G457898 or GRMZM2G362693 or GRMZM2G457898 or GRMZM5G892308 or GRMZM2G457898 or GRMZM2G076796 or GRMZM2G457898 or GRMZM5G820188 or GRMZM2G457898 or GRMZM2G117300 or GRMZM2G457898 or GRMZM2G084863 or GRMZM2G457898 or GRMZM2G480903 or GRMZM2G457898 or GRMZM5G819523 or GRMZM2G457898 or GRMZM2G131202 or GRMZM2G457898 or GRMZM2G150295 or GRMZM2G457898 or GRMZM2G177937 or GRMZM2G457898 or AC199343.3_FGP013 or GRMZM2G457898 or GRMZM2G436199 or GRMZM2G457898 or GRMZM2G022248 or GRMZM2G457898 or GRMZM2G469994 or GRMZM2G457898 or GRMZM2G157456 or GRMZM2G457898 or GRMZM2G074193 or GRMZM2G457898 or GRMZM2G131683 or GRMZM2G457898 or GRMZM2G131769 or GRMZM2G457898 or GRMZM2G148867 or GRMZM2G457898 or GRMZM2G362281 or GRMZM2G457898 or GRMZM2G034283 or GRMZM2G457898 or GRMZM2G413315 or GRMZM2G337706 or trm1 or GRMZM2G337706 or GRMZM2G172357 or GRMZM2G337706 or GRMZM2G135367 or GRMZM2G337706 or GRMZM2G369485 or GRMZM2G337706 or GRMZM2G178886 or GRMZM2G337706 or GRMZM2G009968 or GRMZM2G337706 or GRMZM2G010319 or GRMZM2G337706 or GRMZM2G311898 or GRMZM2G337706 or GRMZM2G441906 or GRMZM2G337706 or GRMZM2G080722 or GRMZM2G337706 or GRMZM2G009804 or GRMZM2G337706 or GRMZM2G136522 or GRMZM2G337706 or GRMZM2G395535 or GRMZM2G337706 or GRMZM2G442791 or GRMZM2G337706 or GRMZM2G318180 or GRMZM2G337706 or AC209257.4_FGP003 or GRMZM2G337706 or GRMZM2G156754 or GRMZM2G337706 or GRMZM2G318213 or GRMZM2G337706 or GRMZM2G383680 or GRMZM2G337706 or GRMZM2G067373 or GRMZM2G337706 or GRMZM2G118366 or GRMZM2G337706 or GRMZM2G004847 or GRMZM2G337706 or GRMZM2G170008 or GRMZM2G337706 or GRMZM2G148387 or GRMZM2G337706 or GRMZM2G470756 or GRMZM2G337706 or GRMZM2G052402 or GRMZM2G337706 or AC226221.2_FGP011 or GRMZM2G337706 or GRMZM2G090736 or GRMZM2G337706 or GRMZM2G045192 or GRMZM2G337706 or GRMZM2G134957 or GRMZM2G337706 or GRMZM2G053378 or GRMZM2G337706 or GRMZM2G013695 or GRMZM2G337706 or GRMZM2G431344 or GRMZM2G337706 or GRMZM2G041809 or GRMZM2G337706 or GRMZM2G070343 or GRMZM2G337706 or GRMZM2G014832 or GRMZM2G337706 or GRMZM5G860607 or GRMZM2G337706 or GRMZM2G371063 or GRMZM2G337706 or GRMZM2G053726 or GRMZM2G337706 or GRMZM2G023237 or GRMZM2G337706 or GRMZM2G032763 or GRMZM2G337706 or GRMZM2G403680 or GRMZM2G337706 or GRMZM5G843368 or GRMZM2G337706 or GRMZM2G358009 or GRMZM2G337706 or GRMZM2G052796 or GRMZM2G337706 or GRMZM2G110286 or GRMZM2G337706 or GRMZM2G303044 or GRMZM2G337706 or GRMZM2G449160 or GRMZM2G337706 or GRMZM2G362693 or GRMZM2G337706 or GRMZM5G892308 or GRMZM2G337706 or GRMZM2G076796 or GRMZM2G337706 or GRMZM5G820188 or GRMZM2G337706 or GRMZM2G117300 or GRMZM2G337706 or GRMZM2G084863 or GRMZM2G337706 or GRMZM2G480903 or GRMZM2G337706 or GRMZM5G819523 or GRMZM2G337706 or GRMZM2G131202 or GRMZM2G337706 or GRMZM2G150295 or GRMZM2G337706 or GRMZM2G177937 or GRMZM2G337706 or AC199343.3_FGP013 or GRMZM2G337706 or GRMZM2G436199 or GRMZM2G337706 or GRMZM2G022248 or GRMZM2G337706 or GRMZM2G469994 or GRMZM2G337706 or GRMZM2G157456 or GRMZM2G337706 or GRMZM2G074193 or GRMZM2G337706 or GRMZM2G131683 or GRMZM2G337706 or GRMZM2G131769 or GRMZM2G337706 or GRMZM2G148867 or GRMZM2G337706 or GRMZM2G362281 or GRMZM2G337706 or GRMZM2G034283 or GRMZM2G337706 or GRMZM2G413315 or trm1 or GRMZM2G172357 or trm1 or GRMZM2G135367 or trm1 or GRMZM2G369485 or trm1 or GRMZM2G178886 or trm1 or GRMZM2G009968 or trm1 or GRMZM2G010319 or trm1 or GRMZM2G311898 or trm1 or GRMZM2G441906 or trm1 or GRMZM2G080722 or trm1 or GRMZM2G009804 or trm1 or GRMZM2G136522 or trm1 or GRMZM2G395535 or trm1 or GRMZM2G442791 or trm1 or GRMZM2G318180 or trm1 or AC209257.4_FGP003 or trm1 or GRMZM2G156754 or trm1 or GRMZM2G318213 or trm1 or GRMZM2G383680 or trm1 or GRMZM2G067373 or trm1 or GRMZM2G118366 or trm1 or GRMZM2G004847 or trm1 or GRMZM2G170008 or trm1 or GRMZM2G148387 or trm1 or GRMZM2G470756 or trm1 or GRMZM2G052402 or trm1 or AC226221.2_FGP011 or trm1 or GRMZM2G090736 or trm1 or GRMZM2G045192 or trm1 or GRMZM2G134957 or trm1 or GRMZM2G053378 or trm1 or GRMZM2G013695 or trm1 or GRMZM2G431344 or trm1 or GRMZM2G041809 or trm1 or GRMZM2G070343 or trm1 or GRMZM2G014832 or trm1 or GRMZM5G860607 or trm1 or GRMZM2G371063 or trm1 or GRMZM2G053726 or trm1 or GRMZM2G023237 or trm1 or GRMZM2G032763 or trm1 or GRMZM2G403680 or trm1 or GRMZM5G843368 or trm1 or GRMZM2G358009 or trm1 or GRMZM2G052796 or trm1 or GRMZM2G110286 or trm1 or GRMZM2G303044 or trm1 or GRMZM2G449160 or trm1 or GRMZM2G362693 or trm1 or GRMZM5G892308 or trm1 or GRMZM2G076796 or trm1 or GRMZM5G820188 or trm1 or GRMZM2G117300 or trm1 or GRMZM2G084863 or trm1 or GRMZM2G480903 or trm1 or GRMZM5G819523 or trm1 or GRMZM2G131202 or trm1 or GRMZM2G150295 or trm1 or GRMZM2G177937 or trm1 or AC199343.3_FGP013 or trm1 or GRMZM2G436199 or trm1 or GRMZM2G022248 or trm1 or GRMZM2G469994 or trm1 or GRMZM2G157456 or trm1 or GRMZM2G074193 or trm1 or GRMZM2G131683 or trm1 or GRMZM2G131769 or trm1 or GRMZM2G148867 or trm1 or GRMZM2G362281 or trm1 or GRMZM2G034283 or trm1 or GRMZM2G413315 or GRMZM2G172357 or GRMZM2G135367 or GRMZM2G172357 or GRMZM2G369485 or GRMZM2G172357 or GRMZM2G178886 or GRMZM2G172357 or GRMZM2G009968 or GRMZM2G172357 or GRMZM2G010319 or GRMZM2G172357 or GRMZM2G311898 or GRMZM2G172357 or GRMZM2G441906 or GRMZM2G172357 or GRMZM2G080722 or GRMZM2G172357 or GRMZM2G009804 or GRMZM2G172357 or GRMZM2G136522 or GRMZM2G172357 or GRMZM2G395535 or GRMZM2G172357 or GRMZM2G442791 or GRMZM2G172357 or GRMZM2G318180 or GRMZM2G172357 or AC209257.4_FGP003 or GRMZM2G172357 or GRMZM2G156754 or GRMZM2G172357 or GRMZM2G318213 or GRMZM2G172357 or GRMZM2G383680 or GRMZM2G172357 or GRMZM2G067373 or GRMZM2G172357 or GRMZM2G118366 or GRMZM2G172357 or GRMZM2G004847 or GRMZM2G172357 or GRMZM2G170008 or GRMZM2G172357 or GRMZM2G148387 or GRMZM2G172357 or GRMZM2G470756 or GRMZM2G172357 or GRMZM2G052402 or GRMZM2G172357 or AC226221.2_FGP011 or GRMZM2G172357 or GRMZM2G090736 or GRMZM2G172357 or GRMZM2G045192 or GRMZM2G172357 or GRMZM2G134957 or GRMZM2G172357 or GRMZM2G053378 or GRMZM2G172357 or GRMZM2G013695 or GRMZM2G172357 or GRMZM2G431344 or GRMZM2G172357 or GRMZM2G041809 or GRMZM2G172357 or GRMZM2G070343 or GRMZM2G172357 or GRMZM2G014832 or GRMZM2G172357 or GRMZM5G860607 or GRMZM2G172357 or GRMZM2G371063 or GRMZM2G172357 or GRMZM2G053726 or GRMZM2G172357 or GRMZM2G023237 or GRMZM2G172357 or GRMZM2G032763 or GRMZM2G172357 or GRMZM2G403680 or GRMZM2G172357 or GRMZM5G843368 or GRMZM2G172357 or GRMZM2G358009 or GRMZM2G172357 or GRMZM2G052796 or GRMZM2G172357 or GRMZM2G110286 or GRMZM2G172357 or GRMZM2G303044 or GRMZM2G172357 or GRMZM2G449160 or GRMZM2G172357 or GRMZM2G362693 or GRMZM2G172357 or GRMZM5G892308 or GRMZM2G172357 or GRMZM2G076796 or GRMZM2G172357 or GRMZM5G820188 or GRMZM2G172357 or GRMZM2G117300 or GRMZM2G172357 or GRMZM2G084863 or GRMZM2G172357 or GRMZM2G480903 or GRMZM2G172357 or GRMZM5G819523 or GRMZM2G172357 or GRMZM2G131202 or GRMZM2G172357 or GRMZM2G150295 or GRMZM2G172357 or GRMZM2G177937 or GRMZM2G172357 or AC199343.3_FGP013 or GRMZM2G172357 or GRMZM2G436199 or GRMZM2G172357 or GRMZM2G022248 or GRMZM2G172357 or GRMZM2G469994 or GRMZM2G172357 or GRMZM2G157456 or GRMZM2G172357 or GRMZM2G074193 or GRMZM2G172357 or GRMZM2G131683 or GRMZM2G172357 or GRMZM2G131769 or GRMZM2G172357 or GRMZM2G148867 or GRMZM2G172357 or GRMZM2G362281 or GRMZM2G172357 or GRMZM2G034283 or GRMZM2G172357 or GRMZM2G413315 or GRMZM2G135367 or GRMZM2G369485 or GRMZM2G135367 or GRMZM2G178886 or GRMZM2G135367 or GRMZM2G009968 or GRMZM2G135367 or GRMZM2G010319 or GRMZM2G135367 or GRMZM2G311898 or GRMZM2G135367 or GRMZM2G441906 or GRMZM2G135367 or GRMZM2G080722 or GRMZM2G135367 or GRMZM2G009804 or GRMZM2G135367 or GRMZM2G136522 or GRMZM2G135367 or GRMZM2G395535 or GRMZM2G135367 or GRMZM2G442791 or GRMZM2G135367 or GRMZM2G318180 or GRMZM2G135367 or AC209257.4_FGP003 or GRMZM2G135367 or GRMZM2G156754 or GRMZM2G135367 or GRMZM2G318213 or GRMZM2G135367 or GRMZM2G383680 or GRMZM2G135367 or GRMZM2G067373 or GRMZM2G135367 or GRMZM2G118366 or GRMZM2G135367 or GRMZM2G004847 or GRMZM2G135367 or GRMZM2G170008 or GRMZM2G135367 or GRMZM2G148387 or GRMZM2G135367 or GRMZM2G470756 or GRMZM2G135367 or GRMZM2G052402 or GRMZM2G135367 or AC226221.2_FGP011 or GRMZM2G135367 or GRMZM2G090736 or GRMZM2G135367 or GRMZM2G045192 or GRMZM2G135367 or GRMZM2G134957 or GRMZM2G135367 or GRMZM2G053378 or GRMZM2G135367 or GRMZM2G013695 or GRMZM2G135367 or GRMZM2G431344 or GRMZM2G135367 or GRMZM2G041809 or GRMZM2G135367 or GRMZM2G070343 or GRMZM2G135367 or GRMZM2G014832 or GRMZM2G135367 or GRMZM5G860607 or GRMZM2G135367 or GRMZM2G371063 or GRMZM2G135367 or GRMZM2G053726 or GRMZM2G135367 or GRMZM2G023237 or GRMZM2G135367 or GRMZM2G032763 or GRMZM2G135367 or GRMZM2G403680 or GRMZM2G135367 or GRMZM5G843368 or GRMZM2G135367 or GRMZM2G358009 or GRMZM2G135367 or GRMZM2G052796 or GRMZM2G135367 or GRMZM2G110286 or GRMZM2G135367 or GRMZM2G303044 or GRMZM2G135367 or GRMZM2G449160 or GRMZM2G135367 or GRMZM2G362693 or GRMZM2G135367 or GRMZM5G892308 or GRMZM2G135367 or GRMZM2G076796 or GRMZM2G135367 or GRMZM5G820188 or GRMZM2G135367 or GRMZM2G117300 or GRMZM2G135367 or GRMZM2G084863 or GRMZM2G135367 or GRMZM2G480903 or GRMZM2G135367 or GRMZM5G819523 or GRMZM2G135367 or GRMZM2G131202 or GRMZM2G135367 or GRMZM2G150295 or GRMZM2G135367 or GRMZM2G177937 or GRMZM2G135367 or AC199343.3_FGP013 or GRMZM2G135367 or GRMZM2G436199 or GRMZM2G135367 or GRMZM2G022248 or GRMZM2G135367 or GRMZM2G469994 or GRMZM2G135367 or GRMZM2G157456 or GRMZM2G135367 or GRMZM2G074193 or GRMZM2G135367 or GRMZM2G131683 or GRMZM2G135367 or GRMZM2G131769 or GRMZM2G135367 or GRMZM2G148867 or GRMZM2G135367 or GRMZM2G362281 or GRMZM2G135367 or GRMZM2G034283 or GRMZM2G135367 or GRMZM2G413315 or GRMZM2G369485 or GRMZM2G178886 or GRMZM2G369485 or GRMZM2G009968 or GRMZM2G369485 or GRMZM2G010319 or GRMZM2G369485 or GRMZM2G311898 or GRMZM2G369485 or GRMZM2G441906 or GRMZM2G369485 or GRMZM2G080722 or GRMZM2G369485 or GRMZM2G009804 or GRMZM2G369485 or GRMZM2G136522 or GRMZM2G369485 or GRMZM2G395535 or GRMZM2G369485 or GRMZM2G442791 or GRMZM2G369485 or GRMZM2G318180 or GRMZM2G369485 or AC209257.4_FGP003 or GRMZM2G369485 or GRMZM2G156754 or GRMZM2G369485 or GRMZM2G318213 or GRMZM2G369485 or GRMZM2G383680 or GRMZM2G369485 or GRMZM2G067373 or GRMZM2G369485 or GRMZM2G118366 or GRMZM2G369485 or GRMZM2G004847 or GRMZM2G369485 or GRMZM2G170008 or GRMZM2G369485 or GRMZM2G148387 or GRMZM2G369485 or GRMZM2G470756 or GRMZM2G369485 or GRMZM2G052402 or GRMZM2G369485 or AC226221.2_FGP011 or GRMZM2G369485 or GRMZM2G090736 or GRMZM2G369485 or GRMZM2G045192 or GRMZM2G369485 or GRMZM2G134957 or GRMZM2G369485 or GRMZM2G053378 or GRMZM2G369485 or GRMZM2G013695 or GRMZM2G369485 or GRMZM2G431344 or GRMZM2G369485 or GRMZM2G041809 or GRMZM2G369485 or GRMZM2G070343 or GRMZM2G369485 or GRMZM2G014832 or GRMZM2G369485 or GRMZM5G860607 or GRMZM2G369485 or GRMZM2G371063 or GRMZM2G369485 or GRMZM2G053726 or GRMZM2G369485 or GRMZM2G023237 or GRMZM2G369485 or GRMZM2G032763 or GRMZM2G369485 or GRMZM2G403680 or GRMZM2G369485 or GRMZM5G843368 or GRMZM2G369485 or GRMZM2G358009 or GRMZM2G369485 or GRMZM2G052796 or GRMZM2G369485 or GRMZM2G110286 or GRMZM2G369485 or GRMZM2G303044 or GRMZM2G369485 or GRMZM2G449160 or GRMZM2G369485 or GRMZM2G362693 or GRMZM2G369485 or GRMZM5G892308 or GRMZM2G369485 or GRMZM2G076796 or GRMZM2G369485 or GRMZM5G820188 or GRMZM2G369485 or GRMZM2G117300 or GRMZM2G369485 or GRMZM2G084863 or GRMZM2G369485 or GRMZM2G480903 or GRMZM2G369485 or GRMZM5G819523 or GRMZM2G369485 or GRMZM2G131202 or GRMZM2G369485 or GRMZM2G150295 or GRMZM2G369485 or GRMZM2G177937 or GRMZM2G369485 or AC199343.3_FGP013 or GRMZM2G369485 or GRMZM2G436199 or GRMZM2G369485 or GRMZM2G022248 or GRMZM2G369485 or GRMZM2G469994 or GRMZM2G369485 or GRMZM2G157456 or GRMZM2G369485 or GRMZM2G074193 or GRMZM2G369485 or GRMZM2G131683 or GRMZM2G369485 or GRMZM2G131769 or GRMZM2G369485 or GRMZM2G148867 or GRMZM2G369485 or GRMZM2G362281 or GRMZM2G369485 or GRMZM2G034283 or GRMZM2G369485 or GRMZM2G413315 or GRMZM2G178886 or GRMZM2G009968 or GRMZM2G178886 or GRMZM2G010319 or GRMZM2G178886 or GRMZM2G311898 or GRMZM2G178886 or GRMZM2G441906 or GRMZM2G178886 or GRMZM2G080722 or GRMZM2G178886 or GRMZM2G009804 or GRMZM2G178886 or GRMZM2G136522 or GRMZM2G178886 or GRMZM2G395535 or GRMZM2G178886 or GRMZM2G442791 or GRMZM2G178886 or GRMZM2G318180 or GRMZM2G178886 or AC209257.4_FGP003 or GRMZM2G178886 or GRMZM2G156754 or GRMZM2G178886 or GRMZM2G318213 or GRMZM2G178886 or GRMZM2G383680 or GRMZM2G178886 or GRMZM2G067373 or GRMZM2G178886 or GRMZM2G118366 or GRMZM2G178886 or GRMZM2G004847 or GRMZM2G178886 or GRMZM2G170008 or GRMZM2G178886 or GRMZM2G148387 or GRMZM2G178886 or GRMZM2G470756 or GRMZM2G178886 or GRMZM2G052402 or GRMZM2G178886 or AC226221.2_FGP011 or GRMZM2G178886 or GRMZM2G090736 or GRMZM2G178886 or GRMZM2G045192 or GRMZM2G178886 or GRMZM2G134957 or GRMZM2G178886 or GRMZM2G053378 or GRMZM2G178886 or GRMZM2G013695 or GRMZM2G178886 or GRMZM2G431344 or GRMZM2G178886 or GRMZM2G041809 or GRMZM2G178886 or GRMZM2G070343 or GRMZM2G178886 or GRMZM2G014832 or GRMZM2G178886 or GRMZM5G860607 or GRMZM2G178886 or GRMZM2G371063 or GRMZM2G178886 or GRMZM2G053726 or GRMZM2G178886 or GRMZM2G023237 or GRMZM2G178886 or GRMZM2G032763 or GRMZM2G178886 or GRMZM2G403680 or GRMZM2G178886 or GRMZM5G843368 or GRMZM2G178886 or GRMZM2G358009 or GRMZM2G178886 or GRMZM2G052796 or GRMZM2G178886 or GRMZM2G110286 or GRMZM2G178886 or GRMZM2G303044 or GRMZM2G178886 or GRMZM2G449160 or GRMZM2G178886 or GRMZM2G362693 or GRMZM2G178886 or GRMZM5G892308 or GRMZM2G178886 or GRMZM2G076796 or GRMZM2G178886 or GRMZM5G820188 or GRMZM2G178886 or GRMZM2G117300 or GRMZM2G178886 or GRMZM2G084863 or GRMZM2G178886 or GRMZM2G480903 or GRMZM2G178886 or GRMZM5G819523 or GRMZM2G178886 or GRMZM2G131202 or GRMZM2G178886 or GRMZM2G150295 or GRMZM2G178886 or GRMZM2G177937 or GRMZM2G178886 or AC199343.3_FGP013 or GRMZM2G178886 or GRMZM2G436199 or GRMZM2G178886 or GRMZM2G022248 or GRMZM2G178886 or GRMZM2G469994 or GRMZM2G178886 or GRMZM2G157456 or GRMZM2G178886 or GRMZM2G074193 or GRMZM2G178886 or GRMZM2G131683 or GRMZM2G178886 or GRMZM2G131769 or GRMZM2G178886 or GRMZM2G148867 or GRMZM2G178886 or GRMZM2G362281 or GRMZM2G178886 or GRMZM2G034283 or GRMZM2G178886 or GRMZM2G413315 or GRMZM2G009968 or GRMZM2G010319 or GRMZM2G009968 or GRMZM2G311898 or GRMZM2G009968 or GRMZM2G441906 or GRMZM2G009968 or GRMZM2G080722 or GRMZM2G009968 or GRMZM2G009804 or GRMZM2G009968 or GRMZM2G136522 or GRMZM2G009968 or GRMZM2G395535 or GRMZM2G009968 or GRMZM2G442791 or GRMZM2G009968 or GRMZM2G318180 or GRMZM2G009968 or AC209257.4_FGP003 or GRMZM2G009968 or GRMZM2G156754 or GRMZM2G009968 or GRMZM2G318213 or GRMZM2G009968 or GRMZM2G383680 or GRMZM2G009968 or GRMZM2G067373 or GRMZM2G009968 or GRMZM2G118366 or GRMZM2G009968 or GRMZM2G004847 or GRMZM2G009968 or GRMZM2G170008 or GRMZM2G009968 or GRMZM2G148387 or GRMZM2G009968 or GRMZM2G470756 or GRMZM2G009968 or GRMZM2G052402 or GRMZM2G009968 or AC226221.2_FGP011 or GRMZM2G009968 or GRMZM2G090736 or GRMZM2G009968 or GRMZM2G045192 or GRMZM2G009968 or GRMZM2G134957 or GRMZM2G009968 or GRMZM2G053378 or GRMZM2G009968 or GRMZM2G013695 or GRMZM2G009968 or GRMZM2G431344 or GRMZM2G009968 or GRMZM2G041809 or GRMZM2G009968 or GRMZM2G070343 or GRMZM2G009968 or GRMZM2G014832 or GRMZM2G009968 or GRMZM5G860607 or GRMZM2G009968 or GRMZM2G371063 or GRMZM2G009968 or GRMZM2G053726 or GRMZM2G009968 or GRMZM2G023237 or GRMZM2G009968 or GRMZM2G032763 or GRMZM2G009968 or GRMZM2G403680 or GRMZM2G009968 or GRMZM5G843368 or

(continued) GRMZM2G009968 or GRMZM2G358009 or GRMZM2G009968 or GRMZM2G052796 or GRMZM2G009968 or GRMZM2G110286 or GRMZM2G009968 or GRMZM2G303044 or GRMZM2G009968 or GRMZM2G449160 or GRMZM2G009968 or GRMZM2G362693 or GRMZM2G009968 or GRMZM5G892308 or GRMZM2G009968 or GRMZM2G076796 or GRMZM2G009968 or GRMZM5G820188 or GRMZM2G009968 or GRMZM2G117300 or GRMZM2G009968 or GRMZM2G084863 or GRMZM2G009968 or GRMZM2G480903 or GRMZM2G009968 or GRMZM5G819523 or GRMZM2G009968 or GRMZM2G131202 or GRMZM2G009968 or GRMZM2G150295 or GRMZM2G009968 or GRMZM2G177937 or GRMZM2G009968 or AC199343.3_FGP013 or GRMZM2G009968 or GRMZM2G436199 or GRMZM2G009968 or GRMZM2G022248 or GRMZM2G009968 or GRMZM2G469994 or GRMZM2G009968 or GRMZM2G157456 or GRMZM2G009968 or GRMZM2G074193 or GRMZM2G009968 or GRMZM2G131683 or GRMZM2G009968 or GRMZM2G131769 or GRMZM2G009968 or GRMZM2G148867 or GRMZM2G009968 or GRMZM2G362281 or GRMZM2G009968 or GRMZM2G034283 or GRMZM2G009968 or GRMZM2G413315 or GRMZM2G010319 or GRMZM2G311898 or GRMZM2G010319